Anaplasma marginale str. St. Maries (ModelSEED/ProjectNotebooks): Purine metabolism
Organism: Anaplasma marginale str. St. Maries
28 reactions and 20 genes.
The model file names no subsystems; reactions are grouped by the subsystem or pathway that their identifiers have in BiGG, VMH, KEGG or MetaCyc, so a group may be only a fragment of its pathway.

- IMP + H2O ⇌ FAICAR in the cytosol. IMP 1,2-hydrolase (decyclizing) (EC 2.1.2.3, 3.5.4.10), encoded by peg_784.
- AICAR + 10-Formyltetrahydrofolate ⇌ Tetrahydrofolate + FAICAR in the cytosol. 10-Formyltetrahydrofolate:5'-phosphoribosyl-5-amino-4- (EC 2.1.2.3), encoded by peg_784.
- GAR + 10-Formyltetrahydrofolate ⇌ N-Formyl-GAR + Tetrahydrofolate + H+ in the cytosol. 10-Formyltetrahydrofolate:5'-phosphoribosylglycinamide (EC 2.1.2.2), encoded by peg_687.
- N-Formyl-GAR + L-Glutamine + H2O + ATP → 5'-Phosphoribosylformylglycinamidine + Phosphate + H+ + L-Glutamate + ADP in the cytosol. 5'-Phosphoribosylformylglycinamide:L-glutamine amido-ligase (EC 6.3.5.3), encoded by peg_696 and peg_689.
- 5'-Phosphoribosylformylglycinamidine + ATP ⇌ Phosphate + H+ + AIR + ADP in the cytosol. 2-(Formamido)-N1-(5-phosphoribosyl)acetamidine cyclo-ligase (EC 6.3.3.1), encoded by peg_705.
- NAD + IMP + H2O ⇌ NADH + XMP + H+ in the cytosol. IMP:NAD+ oxidoreductase (EC 1.1.1.205), encoded by peg_123.
- L-Glutamine + XMP + H2O + ATP → GMP + AMP + H+ + L-Glutamate + PPi in the cytosol. Xanthosine-5'-phosphate:L-glutamine amido-ligase (AMP-forming) (EC 6.3.5.2), encoded by peg_844.
- GMP + ATP ⇌ GDP + ADP in the cytosol. ATP:(d)GMP phosphotransferase (EC 2.7.4.8), encoded by peg_247.
- GTP + IMP + L-Aspartate → Phosphate + GDP + Adenylosuccinate + 2 H+ in the cytosol. IMP:L-aspartate ligase (GDP-forming) (EC 6.3.4.4), encoded by peg_601.
- Adenylosuccinate ⇌ AMP + Fumarate in the cytosol. N6-(1,2-Dicarboxyethyl)AMP AMP-lyase (EC 4.3.2.2), encoded by peg_197.
- SAICAR ⇌ AICAR + Fumarate in the cytosol. 1-(5'-Phosphoribosyl)-5-amino-4-(N-succinocarboxamide)-imidazole (EC 4.3.2.2), encoded by peg_197.
- GDP + trdrd → dGDP + trdox + H2O in the cytosol. Ribonucleotide reductase: GDP (EC 1.17.4.1), encoded by peg_505 or peg_604.
- dGMP + ATP ⇌ dGDP + ADP in the cytosol. ATP:(d)GMP phosphotransferase (EC 2.7.4.12, 2.7.4.8), encoded by peg_247.
- dGDP + ATP ⇌ dGTP + ADP in the cytosol. ATP:nucleoside-diphosphate phosphatransferase (EC 2.7.4.6), encoded by peg_812.
- trdrd + ADP → dADP + trdox + H2O in the cytosol. Ribonucleotide reductase: ADP (EC 1.17.4.1), encoded by peg_505 or peg_604.
- dADP + ATP ⇌ dATP + ADP in the cytosol. ATP:nucleoside-diphosphate phosphatransferase (EC 2.7.4.6), encoded by peg_812.
- dAMP + ATP ⇌ dADP + ADP in the cytosol. ATP:AMP phosphotransferase (EC 2.7.4.11, 2.7.4.3), encoded by peg_631.
- L-Glutamine + PRPP + H2O → 5-Phosphoribosylamine + L-Glutamate + PPi in the cytosol. 5-Phosphoribosylamine:pyrophosphate phosphoribosyltransferase (EC 2.4.2.14), encoded by peg_580.
- Glycine + 5-Phosphoribosylamine + ATP → GAR + Phosphate + H+ + ADP in the cytosol. 5-Phospho-D-ribosylamine:glycine ligase (ADP-forming) (EC 6.3.4.13), encoded by peg_723.
- IDP + ATP ⇌ ITP + ADP in the cytosol. ATP:nucleoside-diphosphate phosphatransferase (EC 2.7.4.6), encoded by peg_812.
- 5'-Phosphoribosyl-4-carboxy-5-aminoimidazole + H+ → CO2 + AIR in the cytosol. 1-(5-Phospho-D-ribosyl)-5-amino-4-imidazolecarboxylate carboxy-lyase (EC 4.1.1.21), encoded by peg_4 or peg_741.
- GDP + ATP ⇌ GTP + ADP in the cytosol. ATP:nucleoside-diphosphate phosphatransferase (EC 2.7.4.6), encoded by peg_812.
- Adenosine + ATP ⇌ AMP + ADP in the cytosol. ATP:adenosine 5'-phosphotransferase (EC 2.7.1.20, 2.7.1.74), encoded by GAP.
- 5'-Phosphoribosyl-4-carboxy-5-aminoimidazole + L-Aspartate + ATP → Phosphate + 2 H+ + SAICAR + ADP in the cytosol. 1-(5-Phosphoribosyl)-5-amino-4-carboxyimidazole:L-aspartate ligase (EC 6.3.2.6), encoded by peg_226.
- H2O + ATP → Phosphate + H+ + ADP in the cytosol. ATP phosphohydrolase (protein-secreting) (EC 3.6.1.15, 3.6.1.3, 3.6.1.5), spontaneous (no gene).
- AMP + ATP ⇌ 2 ADP in the cytosol. ATP:AMP phosphotransferase (EC 2.7.4.3), encoded by peg_631.
- H+ + 5-Hydroxy-2-oxo-4-ureido-2,5-dihydro-1H-imidazole-5-carboxylate → CO2 + (R)-Allantoin in the cytosol. rxn04457, spontaneous (no gene).
- H+ + 5-Hydroxy-2-oxo-4-ureido-2,5-dihydro-1H-imidazole-5-carboxylate → CO2 + (S)(+)-Allantoin_C4H6N4O3 in the cytosol. rxn04456 (EC 4.1.1.-), spontaneous (no gene).